One subsystem of SRR9206443.asm1 (Gibbons-Lab/2021_microbiome_course_data), a genome-scale metabolic model of an organism or community that the file does not name: 28 reactions and 30 genes.
The model file names no subsystems; reactions are grouped by the subsystem or pathway that their identifiers have in BiGG, VMH, KEGG or MetaCyc, so a group may be only a fragment of its pathway.

1. Adenylosuccinate synthase, EC 6.3.4.4
   L-Aspartate + GTP + IMP → N6-(1,2-Dicarboxyethyl)-AMP + GDP + 2 H+ + Phosphate  (cytosol)
   Genes: k141_169_18
   Rhea 15753, 15754; KEGG R01135; MetaNetX MNXR95495

2. Adenylsuccinate lyase, EC 4.3.2.2
   N6-(1,2-Dicarboxyethyl)-AMP ⇌ AMP + Fumarate  (cytosol)
   Genes: k141_115_39
   Rhea 16853, 16854; KEGG R01083; MetaNetX MNXR95493

3. Adenylosuccinate lyase, EC 4.3.2.2
   (S)-2-[5-Amino-1-(5-phospho-D-ribosyl)imidazole-4-carboxamido]succinate ⇌ 5-Amino-1-(5-Phospho-D-ribosyl)imidazole-4-carboxamide + Fumarate  (cytosol)
   Genes: k141_115_39
   Rhea 23920, 23921; KEGG R04559; MetaNetX MNXR108966

4. Phosphoribosylaminoimidazolecarboxamide formyltransferase, EC 2.1.2.3
   10-Formyltetrahydrofolate + 5-Amino-1-(5-Phospho-D-ribosyl)imidazole-4-carboxamide ⇌ 5-Formamido-1-(5-phospho-D-ribosyl)imidazole-4-carboxamide + 5,6,7,8-Tetrahydrofolate  (cytosol)
   Genes: k141_149_15 or k141_158_22
   Rhea 22192, 22193; KEGG R04560; MetaNetX MNXR95639

5. IMP cyclohydrolase, EC 2.1.2.3, 3.5.4.10
   H2O + IMP ⇌ 5-Formamido-1-(5-phospho-D-ribosyl)imidazole-4-carboxamide  (cytosol)
   Genes: k141_149_15 or k141_158_22
   Rhea 18445, 18446; KEGG R01127; MetaNetX MNXR100783

6. Phosphoribosylglycinamide formyltransferase, EC 2.1.2.2
   10-Formyltetrahydrofolate + N1-(5-Phospho-D-ribosyl)glycinamide ⇌ N2-Formyl-N1-(5-phospho-D-ribosyl)glycinamide + H+ + 5,6,7,8-Tetrahydrofolate  (cytosol)
   Genes: k141_152_25 or k141_184_15 or k141_18_53 or k141_60_1
   Rhea 15053, 15054; KEGG R04325; MetaNetX MNXR99623

7. Phosphoribosylformylglycinamidine synthase, EC 6.3.5.3
   ATP + N2-Formyl-N1-(5-phospho-D-ribosyl)glycinamide + L-Glutamine + H2O → ADP + 2-(Formamido)-N1-(5-phospho-D-ribosyl)acetamidine + L-Glutamate + 2 H+ + Phosphate  (cytosol)
   Genes: k141_186_12
   Rhea 17129, 17130; MetaNetX MNXR138721

8. Phosphoribosylaminoimidazole synthase, EC 6.3.3.1
   ATP + 2-(Formamido)-N1-(5-phospho-D-ribosyl)acetamidine → ADP + 5-amino-1-(5-phospho-D-ribosyl)imidazole + H+ + Phosphate  (cytosol)
   Genes: k141_184_15
   Rhea 23032, 23033; MetaNetX MNXR138720

9. Phosphoribosylaminoimidazole carboxylase, EC 6.3.4.18
   5-amino-1-(5-phospho-D-ribosyl)imidazole + ATP + Bicarbonate → 5-phosphoribosyl-5-carboxyaminoimidazole + ADP + H+ + Phosphate  (cytosol)
   Genes: k141_11_3 or k141_60_1
   Rhea 19317, 19318; MetaNetX MNXR95644

10. Phosphoribosylaminoimidazole carboxylase (mutase rxn), EC 5.4.99.18
   5-amino-1-(5-phospho-D-ribosyl)imidazole-4-carboxylate ⇌ 5-phosphoribosyl-5-carboxyaminoimidazole  (cytosol)
   Genes: k141_11_3
   Rhea 13193, 13194; KEGG R07405; MetaNetX MNXR95645

11. Fumarate dependent DHORD, EC 1.3.98.1
   (S)-Dihydroorotate + Fumarate → Orotate + Succinate  (cytosol)
   Genes: k141_119_27 or k141_93_124 or k141_93_28
   Rhea 30059, 30060; KEGG R01867; MetaNetX MNXR97425

12. Orotate phosphoribosyltransferase, EC 2.4.2.10
   Orotidine 5'-phosphate + Diphosphate ⇌ Orotate + 5-Phospho-alpha-D-ribose 1-diphosphate  (cytosol)
   Genes: k141_123_25
   Rhea 10380, 10381; KEGG R01870; MetaNetX MNXR102231

13. Glutamine phosphoribosyldiphosphate amidotransferase, EC 2.4.2.14
   L-Glutamine + H2O + 5-Phospho-alpha-D-ribose 1-diphosphate → L-Glutamate + Diphosphate + 5-Phospho-beta-D-ribosylamine  (cytosol)
   Genes: k141_135_19 or k141_3_21
   Rhea 14905, 14906; KEGG R01072; MetaNetX MNXR100287

14. Phosphoribosylglycinamide synthase, EC 6.3.4.13
   ATP + Glycine + 5-Phospho-beta-D-ribosylamine ⇌ ADP + N1-(5-Phospho-D-ribosyl)glycinamide + H+ + Phosphate  (cytosol)
   Genes: k141_184_15
   KEGG R04144; MetaNetX MNXR103139

15. GAR transformylase-T, EC 2.1.2.-
   ATP + Formate + N1-(5-Phospho-D-ribosyl)glycinamide → ADP + N2-Formyl-N1-(5-phospho-D-ribosyl)glycinamide + H+ + Phosphate  (cytosol)
   Genes: k141_18_53 or k141_60_1
   Rhea 24829, 24830; KEGG R06974; MetaNetX MNXR100042

16. Aspartate carbamoyltransferase, EC 2.1.3.2
   L-Aspartate + Carbamoyl phosphate → N-Carbamoyl-L-aspartate + H+ + Phosphate  (cytosol)
   Genes: k141_125_66 or k141_135_21
   Rhea 20013, 20014; KEGG R01397; MetaNetX MNXR96080

17. Dihydroorotase, EC 3.5.2.3
   (S)-Dihydroorotate + H2O ⇌ N-Carbamoyl-L-aspartate + H+  (cytosol)
   Genes: k141_135_21 or k141_41_10 or k141_89_27
   Rhea 24296, 24297; KEGG R01993; MetaNetX MNXR97428

18. CTP synthase (glutamine), EC 6.3.4.2
   ATP + L-Glutamine + H2O + UTP → ADP + CTP + L-Glutamate + 2 H+ + Phosphate  (cytosol)
   Genes: k141_135_65
   Rhea 26426, 26427; KEGG R00573; MetaNetX MNXR96945

19. Dihydoorotic acid dehydrogenase (quinone8)
   (S)-Dihydroorotate + Ubiquinone-8 → Orotate + Ubiquinol-8  (cytosol)
   Genes: k141_93_28 or (k141_119_27 and k141_93_125) or (k141_93_124 and k141_93_125)
   Rhea 28687, 28688; MetaNetX MNXR97418

20. Dihydroorotic acid (menaquinone-8)
   (S)-Dihydroorotate + Menaquinone 8 → Menaquinol 8 + Orotate  (cytosol)
   Genes: k141_93_28 or (k141_93_124 and k141_93_125)
   Rhea 29199, 29200; MetaNetX MNXR97421

21. Dihydoorotic acid dehydrogenase  irreversible, EC 1.3.99.11
   (S)-Dihydroorotate + O2 → Hydrogen peroxide + Orotate  (cytosol)
   Genes: k141_119_27 or k141_93_124 or k141_93_28 or (k141_93_124 and k141_93_125)
   Rhea 15441, 15442; MetaNetX MNXR97426

22. IMP dehydrogenase, EC 1.1.1.205
   H2O + IMP + Nicotinamide adenine dinucleotide → H+ + Nicotinamide adenine dinucleotide - reduced + Xanthosine 5'-phosphate  (cytosol)
   Genes: k141_115_14
   Rhea 11708, 11709; KEGG R01130; MetaNetX MNXR100830

23. GMP synthase, EC 6.3.5.2
   ATP + Ammonium + Xanthosine 5'-phosphate → AMP + GMP + 2 H+ + Diphosphate  (cytosol)
   Genes: k141_139_12 or k141_5_11
   Rhea 18301, 18302; KEGG R01230; MetaNetX MNXR100383

24. Guanylate kinase  GMPdATP, EC 2.7.4.8
   DATP + GMP ⇌ DADP + GDP  (cytosol)
   Genes: k141_51_70
   MetaNetX MNXR100145

25. GMP synthase, EC 6.3.5.2
   ATP + L-Glutamine + H2O + Xanthosine 5'-phosphate → AMP + L-Glutamate + GMP + 2 H+ + Diphosphate  (cytosol)
   Genes: k141_139_12 or k141_5_11
   Rhea 11680, 11681; KEGG R01231; MetaNetX MNXR100384

26. Orotidine-5'-phosphate decarboxylase, EC 4.1.1.23
   H+ + Orotidine 5'-phosphate → CO2 + UMP  (cytosol)
   Rhea 11596, 11597; KEGG R00965; MetaNetX MNXR102190

27. Phosphoribosylaminoimidazolesuccinocarboxamide synthase, EC 6.3.2.6
   5-amino-1-(5-phospho-D-ribosyl)imidazole-4-carboxylate + L-Aspartate + ATP → (S)-2-[5-Amino-1-(5-phospho-D-ribosyl)imidazole-4-carboxamido]succinate + ADP + H+ + Phosphate  (cytosol)
   Genes: k141_35_22
   Rhea 22628, 22629; KEGG R04591; MetaNetX MNXR108987

28. YUMP synthetase
   Alpha-D-Ribose 5-phosphate + Uracil ⇌ H2O + Pseudouridine 5 phosphate  (cytosol)
   Genes: k141_127_9 or (k141_115_40 and k141_123_6)
   MetaNetX MNXR103310

Genes: k141_115_39, k141_169_18, k141_149_15, k141_158_22, k141_11_3, k141_60_1, k141_125_66, k141_135_21, k141_135_65, k141_93_28, k141_119_27, k141_93_125, k141_93_124, k141_41_10, k141_89_27, k141_152_25, k141_184_15, k141_18_53, k141_51_70, k141_135_19, k141_3_21, k141_139_12, k141_5_11, k141_115_14, k141_123_25, k141_35_22, k141_186_12, k141_127_9, k141_115_40, k141_123_6

Subsystem: Purine and Pyrimidine Biosynthesis